Phenylalanine metabolism in Roseobacter litoralis Och 149
Subsystem of KBase model GCF_000154785.2, a genome-scale metabolic model of Roseobacter litoralis Och 149. It holds 4 reactions and 9 genes.
The model file names no subsystems; reactions are grouped by the subsystem or pathway that their identifiers have in BiGG, VMH, KEGG or MetaCyc, so a group may be only a fragment of its pathway.

- H2O + H+ + 2-Phenylacetamide <=> NH3 + PACT in the cytosol. 2-phenylacetamide amidohydrolase (EC 3.5.1.4), encoded by RLO149_RS20400 and RLO149_RS13805.
- NAD + 4 H+ + (3S)-3-Hydroxyadipyl-CoA <=> NADH + 3-Oxoadipyl-CoA in the cytosol. (S)-3-hydroxyacyl-CoA:NAD+ oxidoreductase (EC 1.1.1.157, 1.1.1.35), encoded by RLO149_RS12400 and RLO149_RS02285 and RLO149_RS09890 and RLO149_RS11525.
- 2-Oxoglutarate + L-Phenylalanine <=> L-Glutamate + Phenylpyruvate in the cytosol. L-Phenylalanine:2-oxoglutarate aminotransferase (EC 2.6.1.1, 2.6.1.5, 2.6.1.57), encoded by (RLO149_RS13360 and RLO149_RS14425) or RLO149_RS14425.
- O2 + Phenylpyruvate => CO2 + 2-Hydroxyphenylacetate in the cytosol. Phenylpyruvate:oxygen oxidoreductase (hydroxylating,decarboxylating) (EC 1.13.11.27), encoded by RLO149_RS14040.